2702.98 (emmamglass/bacterialvaginosis_interactions): Valine, leucine and isoleucine degradation
Organism: Gardnerella vaginalis
4 reactions and 3 genes.
The model file names no subsystems; reactions are grouped by the subsystem or pathway that their identifiers have in BiGG, VMH, KEGG or MetaCyc, so a group may be only a fragment of its pathway.
The model names genes by KEGG entries, such as gvh:HMPREF9231_0304. These are probably homologs, not this organism's own genes.

reaction | equation | compartment | EC | gene rule | PMID
rxn20619_c: Propionyl-Coa Carboxylase | ATP + Propionyl-CoA + H2CO3 => D-methylmalonyl-CoA + ADP + Phosphate + H+ | cytosol | 6.4.1.3 | gvh:HMPREF9231_0304 or gvg:HMPREF0421_21230 | -
rxn38055_c: Valine Transaminase | 2-Oxoglutarate + L-Valine <=> L-Glutamate + 3-Methyl-2-oxobutanoate | cytosol | 2.6.1.42, 2.6.1.6 | gvh:HMPREF9231_0841 | -
rxn38053_c: Isoleucine Transaminase | L-Isoleucine + 2-Oxoglutarate <=> 3MOP + L-Glutamate | cytosol | 2.6.1.42 | gvh:HMPREF9231_0841 | -
rxn38054_c: BRANCHED-CHAINAMINOTRANSFERLEU-RXN | L-Leucine + 2-Oxoglutarate <=> 4MOP + L-Glutamate | cytosol | 2.6.1.42, 2.6.1.6, 2.6.1.67 | gvh:HMPREF9231_0841 | -

Genes: gvh:HMPREF9231_0304, gvg:HMPREF0421_21230, gvh:HMPREF9231_0841